AGORA2 Pseudomonas aeruginosa AH16: Pentose and glucuronate interconversions
Organism: Pseudomonas aeruginosa AH16
12 reactions and 19 genes.
Reactions are grouped by the subsystem they have in other AGORA2 strains.

1. 2,5-dioxopentanoate:NADP+ 5-oxidoreductase (25DOPOX), EC 1.2.1.3, 1.2.1.26
   2,5-Dioxopentanoate + H2O + NADP+ <-> 2-Oxoglutarate + 2 H+ + NADPH  (cytoplasm)
   Genes: B223_RS0126060

2. arabinose-5-phosphate isomerase (A5PISO), EC 5.3.1.13
   D-ribulose 5-phosphate(2-) <-> D-Arabinose 5-phosphate  (cytoplasm)
   Genes: B223_RS0118835

3. L-arabinose isomerase (ARAI), EC 5.3.1.4
   L-arabinose <-> L-Ribulose  (cytoplasm)
   Genes: B223_RS0127625 or B223_RS0110480 or B223_RS0108035 or B223_RS0126180

4. 2-deoxy-D-gluconate 3-dehydrogenase (DGC3D2)
   2-Dehydro-3-deoxy-D-gluconate + NAD+ <-> 2,5-Diketo-3-deoxy-D-gluconate + H+ + NADH  (cytoplasm)
   Genes: B223_RS0112450

5. 2-deoxy-D-gluconate 3-dehydrogenase (DOGDH)
   2-Deoxy-D-gluconate + NAD+ <-> 3-Dehydro-2-deoxy-D-gluconate + H+ + NADH  (cytoplasm)
   Genes: B223_RS0112450

6. D ribose aldose ketose isomerase (DRIBI)
   D-ribose <-> D-ribulose  (cytoplasm)
   Genes: B223_RS0128470

7. D-Gluconate:NAD+ 5-oxidoreductase (GLCNOR)
   D-gluconate + NAD+ <-> 5-Dehydro-D-gluconate + H+ + NADH  (cytoplasm)
   Genes: B223_RS0126910

8. ATP:D-ribulose-5-phosphate 1-phosphotransferase (PRKIN), EC 2.7.1.19
   ATP + D-ribulose 5-phosphate(2-) <-> ADP + H+ + D-Ribulose 1,5-bisphosphate  (cytoplasm)
   Genes: B223_RS0128015

9. L-ribulose-5-phosphate 3-epimerase (RB5PE)
   L-Ribulose 5-phosphate <-> L-Xylulose 5-phosphate  (cytoplasm)
   Genes: 1208103.3.523_38.peg

10. Rhamnulose-1-phosphate aldolase (xylulose-1-phosphate) (RMPA2), EC 4.1.2.19
   L-Xylulose 1-phosphate -> Dihydroxyacetone phosphate + glycolaldehyde  (cytoplasm)
   Genes: B223_RS0109915 or B223_RS0113770

11. UDPglucoseNAD+ oxidoreductase (UDPGDr), EC 1.1.1.22
   H2O + 2 NAD+ + UDPglucose <-> 3 H+ + 2 NADH + UDP-D-glucuronate  (cytoplasm)
   Genes: WP_016253509.1 or WP_003119536.1 or B223_RS0110440 or B223_RS0127800

12. xylose isomerase (XYLI1), EC 5.3.1.5
   aldehydo-D-xylose <-> D-xylulose  (cytoplasm)
   Genes: WP_003100194.1 or B223_RS0116705

Genes: B223_RS0126060, B223_RS0118835, B223_RS0127625, B223_RS0110480, B223_RS0108035, B223_RS0126180, B223_RS0112450, B223_RS0128470, B223_RS0126910, B223_RS0128015, 1208103.3.523_38.peg, B223_RS0109915, B223_RS0113770, WP_016253509.1, WP_003119536.1, B223_RS0110440, B223_RS0127800, WP_003100194.1, B223_RS0116705